Path2Models BMID000000141692: Pyrimidine metabolism
Organism: Staphylococcus epidermidis (strain ATCC 12228)
71 reactions and 67 genes.
The model assigns no subsystems; reactions are grouped by the KEGG pathway of their KEGG reaction, so a group may be only a fragment of its pathway. Arrows are two-way because the pipeline did not curate directions.

1. ATP:UMP phosphotransferase, EC 2.7.4.14, 2.7.4.22, 2.7.4.25, 2.7.4.4
   UDP + ADP <=> ATP + UMP(2-)  (intracellular)
   Genes: SE0934 or SE1166 or MetaCyc_GCDG_940_MONOMER or MetaCyc_GCDG_1172_MONOMER

2. UMP:diphosphate phospho-alpha-D-ribosyltransferase, EC 2.4.2.9
   uracil + 5-phosphoribosyl diphosphate <=> diphosphate(3-) + UMP(2-)  (intracellular)
   Genes: SE0873 or SE1709 or MetaCyc_GCDG_1759_MONOMER or MetaCyc_GCDG_879_MONOMER

3. Orotidine-5'-phosphate:diphosphate phospho-alpha-D-ribosyl-transferase, EC 2.4.2.10
   orotate + 5-phosphoribosyl diphosphate <=> diphosphate(3-) + orotidine 5'-phosphate(3-)  (intracellular)
   Genes: SE0881 or MetaCyc_GCDG_887_MONOMER

4. orotidine-5'-phosphate carboxy-lyase (UMP-forming), EC 4.1.1.23
   H(+) + orotidine 5'-phosphate(3-) <=> CO(2) + UMP(2-)  (intracellular)
   Genes: SE0880 or MetaCyc_GCDG_886_MONOMER

5. ATP:uridine 5'-phosphotransferase, EC 2.7.1.48
   H(+) + ADP + UMP(2-) <=> uridine + ATP  (intracellular)
   Genes: SE1294 or MetaCyc_GCDG_1300_MONOMER

6. UTP:uridine 5'-phosphotransferase, EC 2.7.1.48
   2 H(+) + UDP + UMP(2-) <=> UTP (3-) + uridine  (intracellular)
   Genes: SE1294

7. GTP:uridine 5'-phosphotransferase, EC 2.7.1.48
   H(+) + uridine + GTP <=> H(+) + GDP(2-) + UMP(2-)  (intracellular)
   Genes: SE1294 or MetaCyc_GCDG_1300_MONOMER

8. GTP:cytidine 5'-phosphotransferase, EC 2.7.1.-, 2.7.1.48
   H(+) + cytidine + GTP <=> H(+) + GDP(2-) + CMP  (intracellular)
   Genes: SE1294

9. ITP:uridine 5'-phosphotransferase, EC 2.7.1.48
   2 H(+) + UMP(2-) + IDP <=> uridine + ITP(3-)  (intracellular)
   Genes: SE1294

10. ITP:cytidine 5'-phosphotransferase, EC 2.7.1.48
   2 H(+) + CMP + IDP <=> cytidine + ITP(3-)  (intracellular)
   Genes: SE1294

11. ATP:cytidine 5'-phosphotransferase, EC 2.7.1.-, 2.7.1.48, 2.7.1.76
   H(+) + CMP + ADP <=> ATP + cytidine  (intracellular)
   Genes: SE1294

12. UTP:cytidine 5'-phosphotransferase, EC 2.7.1.48
   2 H(+) + UDP + CMP <=> UTP (3-) + cytidine  (intracellular)
   Genes: SE1294

13. dATP:cytidine 5'-phosphotransferase, EC 2.7.1.48
   H(+) + CMP + dADP <=> dATP + cytidine  (intracellular)
   Genes: SE1294

14. dGTP:cytidine 5'-phosphotransferase, EC 2.7.1.48
   2 H(+) + CMP + dGDP <=> cytidine + dGTP(3-)  (intracellular)
   Genes: SE1294

15. dTTP:cytidine 5'-phosphotransferase, EC 2.7.1.48
   2 H(+) + dTDP + CMP <=> cytidine + dTTP(3-)  (intracellular)
   Genes: SE1294

16. dCTP:cytidine 5'-phosphotransferase, EC 2.7.1.48
   2 H(+) + CMP + dCDP <=> cytidine + dCTP(3-)  (intracellular)
   Genes: SE1294

17. dUTP:cytidine 5'-phosphotransferase, EC 2.7.1.48
   2 H(+) + CMP + dUDP <=> cytidine + dUTP(3-)  (intracellular)
   Genes: SE1294

18. Cytidine aminohydrolase, EC 3.5.4.5
   H(+) + H2O + cytidine <=> NH4(+) + uridine  (intracellular)
   Genes: SE1255 or MetaCyc_GCDG_1261_MONOMER

19. UTP:ammonia ligase (ADP-forming), EC 6.3.4.2
   2 H(+) + CTP(3-) + ADP + phosphate <=> UTP (3-) + NH4(+) + ATP  (intracellular)
   Genes: SE1725

20. dCMP aminohydrolase, EC 3.5.4.12, 3.5.4.14
   H(+) + H2O + dCMP(2-) <=> NH4(+) + dUMP  (intracellular)
   Genes: SE1275 or MetaCyc_GCDG_1281_MONOMER

21. ATP:dUMP phosphotransferase, EC 2.7.4.14, 2.7.4.22, 2.7.4.25, 2.7.4.4, 2.7.4.9, 2.7.4.-
   dUDP + ADP <=> dUMP + ATP  (intracellular)
   Genes: SE2301

22. ATP:deoxyuridine 5'-phosphotransferase, EC 2.7.1.21, 2.7.1.76
   H(+) + dUMP + ADP <=> ATP + 2'-deoxyuridine  (intracellular)
   Genes: SE1717 or MetaCyc_GCDG_1767_MONOMER

23. Deoxycytidine aminohydrolase, EC 3.5.4.14, 3.5.4.5
   H(+) + H2O + 2'-deoxycytidine <=> NH4(+) + 2'-deoxyuridine  (intracellular)
   Genes: SE1255

24. deoxyuridine:orthophosphate 2-deoxy-D-ribosyltransferase, EC 2.4.2.1, 2.4.2.2, 2.4.2.23, 2.4.2.4
   2'-deoxyuridine + phosphate <=> uracil + 2-deoxy-alpha-D-ribose 1-phosphate(2-)  (intracellular)
   Genes: SE1737 or MetaCyc_GCDG_1785_MONOMER

25. thymidine:phosphate deoxy-alpha-D-ribosyltransferase, EC 2.4.2.2, 2.4.2.4
   thymidine + phosphate <=> thymine + 2-deoxy-alpha-D-ribose 1-phosphate(2-)  (intracellular)
   Genes: MetaCyc_GCDG_1785_MONOMER

26. Cytosine aminohydrolase, EC 3.5.4.1
   H(+) + H2O + cytosine <=> NH4(+) + uracil  (intracellular)

27. dCTP aminohydrolase, EC 3.5.4.13, 3.5.4.14
   H(+) + H2O + dCTP(3-) <=> NH4(+) + dUTP(3-)  (intracellular)

28. dUTP:uridine 5'-phosphotransferase, EC 2.7.1.48
   2 H(+) + dUDP + UMP(2-) <=> uridine + dUTP(3-)  (intracellular)
   Genes: SE1294

29. 2'-Deoxyuridine 5'-triphosphate:oxydized-thioredoxin 2'-oxidoreductase, EC 1.17.4.2
   thioredoxin disulfide + H2O + dUTP(3-) <=> UTP (3-) + thioredoxin  (intracellular)
   Genes: SE2172

30. 2'-Deoxyuridine 5'-diphosphate:oxidized-thioredoxin 2'-oxidoreductase, EC 1.17.4.1
   thioredoxin + UDP <=> thioredoxin disulfide + H2O + dUDP  (intracellular)
   Genes: SE0513 or SE0514 or MetaCyc_GCDG_515_MONOMER or MetaCyc_GCDG_516_MONOMER

31. ATP:dUDP phosphotransferase, EC 2.7.4.6
   H(+) + ATP + dUDP <=> dUTP(3-) + ADP  (intracellular)
   Genes: SE1156 or MetaCyc_GCDG_1162_MONOMER

32. dUTP nucleotidohydrolase, EC 3.6.1.19, 3.6.1.23
   H2O + dUTP(3-) <=> H(+) + diphosphate(3-) + dUMP  (intracellular)
   Genes: SE0844

33. 5,10-Methylenetetrahydrofolate:dUMP C-methyltransferase, EC 2.1.1.45
   (6R)-5,10-methylenetetrahydrofolate + dUMP <=> dTMP + dihydrofolate(2-)  (intracellular)
   Genes: SE1120 or MetaCyc_GCDG_1126_MONOMER

34. ATP:dTMP phosphotransferase, EC 2.7.4.12, 2.7.4.9
   dTDP + ADP <=> dTMP + ATP  (intracellular)
   Genes: SE2301 or MetaCyc_GCDG_2370_MONOMER

35. ATP:thymidine 5'-phosphotransferase, EC 2.7.1.21
   H(+) + dTMP + ADP <=> ATP + thymidine  (intracellular)
   Genes: SE1717 or MetaCyc_GCDG_1767_MONOMER

36. UTP:RNA uridylyltransferase, EC 2.7.7.48, 2.7.7.52, 2.7.7.6
   diphosphate(3-) + A 3'-phosphopolynucleotide <=> UTP (3-) + A 3'-phosphopolynucleotide  (intracellular)
   Genes: SE0306 or SE0307 or SE0886 or SE1726 or SE1797

37. polyribonucleotide:phosphate uridylyltransferase, EC 2.7.7.8
   UDP + A 3'-phosphopolynucleotide <=> A 3'-phosphopolynucleotide + phosphate  (intracellular)
   Genes: SE0951

38. CTP:RNA cytidylyltransferase (DNA-directed), EC 2.7.7.48, 2.7.7.6
   A 3'-phosphopolynucleotide + CTP(3-) <=> diphosphate(3-) + A 3'-phosphopolynucleotide  (intracellular)
   Genes: SE0306 or SE0307 or SE0886 or SE1726 or SE1797

39. polyribonucleotide:phosphate cytidylyltransferase, EC 2.7.7.8
   CDP + A 3'-phosphopolynucleotide <=> A 3'-phosphopolynucleotide + phosphate  (intracellular)
   Genes: SE0951

40. Deoxycytidine triphosphate:DNA deoxynucleotidyltransferase (DNA-directed), EC 2.7.7.7
   diphosphate(3-) + DNA <=> dCTP(3-) + DNA  (intracellular)
   Genes: SE0002 or SE0940 or SE1273 or SE1367 or SE1378 or SE1579 or SE2299 or SE2307

41. dCTP:uridine 5'-phosphotransferase, EC 2.7.1.48
   2 H(+) + dCDP + UMP(2-) <=> uridine + dCTP(3-)  (intracellular)
   Genes: SE1294

42. 2'-Deoxyuridine 5'-triphosphate:oxydized-thioredoxin 2'-oxidoreductase, EC 1.17.4.2
   thioredoxin + CTP(3-) <=> thioredoxin disulfide + H2O + dCTP(3-)  (intracellular)
   Genes: SE2172

43. ATP:dCDP phosphotransferase, EC 2.7.4.6
   H(+) + ATP + dCDP <=> dCTP(3-) + ADP  (intracellular)
   Genes: SE1156 or MetaCyc_GCDG_1162_MONOMER

44. NADPH:oxidized-thioredoxin oxidoreductase, EC 1.6.4.5, 1.8.1.9
   H(+) + thioredoxin disulfide + NADPH <=> thioredoxin + NADP(+)  (intracellular)
   Genes: SE0547 or MetaCyc_GCDG_549_MONOMER or MetaCyc_GCDG_1076_MONOMER or MetaCyc_GCDG_1174_MONOMER

45. 2'-Deoxycytidine diphosphate:oxidized-thioredoxin 2'-oxidoreductase, EC 1.17.4.1
   thioredoxin + CDP <=> thioredoxin disulfide + H2O + dCDP  (intracellular)
   Genes: SE0513 or SE0514

46. ATP:dCMP phosphotransferase, EC 2.7.4.14, 2.7.4.25, 2.7.4.-
   dCDP + ADP <=> dCMP(2-) + ATP  (intracellular)
   Genes: SE1166 or MetaCyc_GCDG_1172_MONOMER

47. ATP:deoxycitidine 5'-phosphotransferase, EC 2.7.1.145, 2.7.1.21, 2.7.1.74, 2.7.1.76
   H(+) + dCMP(2-) + ADP <=> ATP + 2'-deoxycytidine  (intracellular)
   Genes: SE0325

48. dCDP nucleotidohydrolase, EC 3.6.1.12, 3.6.1.15, 3.6.1.19, 3.6.1.6, 3.6.1.9
   H2O + dCDP <=> H(+) + dCMP(2-) + phosphate  (intracellular)
   Genes: SE1166

49. dATP:uridine 5'-phosphotransferase, EC 2.7.1.48
   H(+) + dADP + UMP(2-) <=> dATP + uridine  (intracellular)
   Genes: SE1294

50. dGTP:uridine 5'-phosphotransferase, EC 2.7.1.48
   2 H(+) + dGDP + UMP(2-) <=> uridine + dGTP(3-)  (intracellular)
   Genes: SE1294

51. dTTP:uridine 5'-phosphotransferase, EC 2.7.1.48
   2 H(+) + dTDP + UMP(2-) <=> uridine + dTTP(3-)  (intracellular)
   Genes: SE1294

52. deoxythymidine triphosphate:DNA deoxynucleotidyltransferase (DNA-directed), EC 2.7.7.7
   diphosphate(3-) + DNA <=> dTTP(3-) + DNA  (intracellular)
   Genes: SE0002 or SE0940 or SE1273 or SE1367 or SE1378 or SE1579 or SE2299 or SE2307

53. ATP:dTDP phosphotransferase, EC 2.7.4.6
   H(+) + dTDP + ATP <=> dTTP(3-) + ADP  (intracellular)
   Genes: SE1156 or MetaCyc_GCDG_1162_MONOMER

54. Uridine:phosphate alpha-D-ribosyltransferase, EC 2.4.2.2, 2.4.2.3
   uridine + phosphate <=> uracil + alpha-D-ribose 1-phosphate(2-)  (intracellular)
   Genes: MetaCyc_GCDG_1785_MONOMER

55. Cytidine:orthophosphate alpha-D-ribosyltransferase, EC 2.4.2.2
   cytidine + phosphate <=> alpha-D-ribose 1-phosphate(2-) + cytosine  (intracellular)
   Genes: SE1735

56. Cytidine ribohydrolase, EC 3.2.2.1, 3.2.2.3, 3.2.2.8
   H2O + cytidine <=> beta-D-ribose + cytosine  (intracellular)
   Genes: SE1735

57. Uridine triphosphate pyrophosphohydrolase, EC 3.1.3.31, 3.1.4.1, 3.6.1.19, 3.6.1.23, 3.6.1.8, 3.6.1.9
   H(+) + diphosphate(3-) + UMP(2-) <=> UTP (3-) + H2O  (intracellular)
   Genes: SE0844

58. ATP:UDP phosphotransferase, EC 2.7.4.6
   H(+) + UDP + ATP <=> UTP (3-) + ADP  (intracellular)
   Genes: SE1156 or MetaCyc_GCDG_1162_MONOMER

59. UTP:L-glutamine amido-ligase (ADP-forming), EC 6.3.4.2
   2 H(+) + CTP(3-) + ADP + L-glutamate + phosphate <=> UTP (3-) + H2O + ATP + L-glutamine zwitterion  (intracellular)
   Genes: SE1725 or MetaCyc_GCDG_1775_MONOMER

60. hydrogen-carbonate:L-glutamine amido-ligase (ADP-forming, carbamate-phosphorylating), EC 6.3.5.5
   H2O + 2 ATP + L-glutamine zwitterion + bicarbonate <=> 2 H(+) + carbamoyl phosphate(2-) + 2 ADP + L-glutamate + phosphate  (intracellular)
   Genes: SE0878 or SE0879 or MetaCyc_GCDG_884_MONOMER or MetaCyc_GCDG_885_MONOMER

61. carbamoyl-phosphate:L-aspartate carbamoyltransferase, EC 2.1.3.2
   H(+) + N-carbamoyl-L-aspartate(2-) + phosphate <=> carbamoyl phosphate(2-) + L-aspartate(1-)  (intracellular)
   Genes: SE0876 or MetaCyc_GCDG_882_MONOMER

62. UTP phosphohydrolase, EC 3.1.3.31, 3.1.3.8, 3.6.1.15, 3.6.1.28, 3.6.1.3, 3.6.1.39, 3.6.1.5, 3.6.1.6, 3.6.1.9, 3.6.3.44, 3.6.4.1, 3.6.4.12, 3.6.4.13, 3.6.4.2, 3.6.4.8, 3.6.4.9
   H(+) + H(+) + UDP + phosphate <=> UTP (3-) + H2O  (intracellular)
   Genes: MetaCyc_GCDG_849_MONOMER

63. UDP phosphohydrolase, EC 3.1.3.31, 3.6.1.15, 3.6.1.22, 3.6.1.42, 3.6.1.5, 3.6.1.6, 3.6.1.9, 3.6.4.9
   UDP + H2O <=> H(+) + UMP(2-) + phosphate  (intracellular)

64. (S)-dihydroorotate:fumarate oxidoreductase, EC 1.3.98.1
   orotate + succinate(2-) <=> (S)-dihydroorotate + fumarate(2-)  (intracellular)
   Genes: SE2132 or MetaCyc_GCDG_2191_MONOMER

65. (S)-dihydroorotate amidohydrolase, EC 3.5.2.3
   H2O + (S)-dihydroorotate <=> H(+) + N-carbamoyl-L-aspartate(2-)  (intracellular)
   Genes: SE0877 or MetaCyc_GCDG_883_MONOMER

66. (S)-dihydroorotate:quinone oxidoreductase, EC 1.3.5.2
   orotate + a quinol <=> a quinone + (S)-dihydroorotate  (intracellular)
   Genes: SE2132

67. (S)-dihydroorotate:NAD+ oxidoreductase, EC 1.3.1.14, 1.3.3.2, 1.3.99.11
   H(+) + NADH(2-) + orotate <=> (S)-dihydroorotate + NAD(+)  (intracellular)
   Genes: SE2132 or MetaCyc_GCDG_2191_MONOMER

68. ATP:CDP phosphotransferase, EC 2.7.4.3, 2.7.4.6
   H(+) + CDP + ATP <=> CTP(3-) + ADP  (intracellular)
   Genes: SE1156 or MetaCyc_GCDG_1162_MONOMER

69. CTP phosphohydrolase, EC 3.1.3.2, 3.1.3.8, 3.1.4.16, 3.1.4.37, 3.6.1.15, 3.6.1.28, 3.6.1.3, 3.6.1.5, 3.6.1.6, 3.6.1.9, 3.6.3.44, 3.6.4.1, 3.6.4.12, 3.6.4.13, 3.6.4.2, 3.6.4.8, 3.6.4.9
   H2O + CTP(3-) <=> H(+) + CDP + phosphate  (intracellular)

70. ATP:CMP phosphotransferase, EC 2.7.4.14, 2.7.4.25, 2.7.4.3
   CDP + ADP <=> ATP + CMP  (intracellular)
   Genes: SE1166 or MetaCyc_GCDG_1172_MONOMER

71. CDP phosphohydrolase, EC 3.1.3.2, 3.1.3.31, 3.1.4.16, 3.1.4.37, 3.6.1.15, 3.6.1.5, 3.6.1.6, 3.6.1.9, 3.6.4.9
   H2O + CDP <=> H(+) + CMP + phosphate  (intracellular)